Pathway: Tyrosine metabolism - Clostridium tetani E88
KEGG pathway ctc00350
Organism: Clostridium tetani E88 (Prokaryotes > Bacteria > Clostridia > Clostridium)
Derived from the reference map by orthology, which does not show that the pathway is active here.
Class: Metabolism > Amino acid metabolism

Reactions
* L-Tyrosine <=> 3-(4-Hydroxyphenyl)pyruvate. L-Tyrosine + 2-Oxoglutarate <=> 3-(4-Hydroxyphenyl)pyruvate + L-Glutamate (R00734, EC 2.6.1.1). Catalysed by aspartate aminotransferase: CTC_01294, CTC_01309.
* L-Tyrosine <=> Phenol. L-Tyrosine + H2O <=> Phenol + Pyruvate + Ammonia (R00728, EC 4.1.99.2). Catalysed by tyrosine phenol-lyase: CTC_00818.
* 3,4-Dihydroxyphenylethyleneglycol <=> 3,4-Dihydroxymandelaldehyde. 3,4-Dihydroxyphenylethyleneglycol + NAD+ <=> 3,4-Dihydroxymandelaldehyde + NADH + H+ (R04880, EC 1.1.1.1). Catalysed by acetaldehyde dehydrogenase / alcohol dehydrogenase: CTC_01366.
